Lactobacillus rhamnosus strain CNCM-I-3698 (Tjmoutinho/Lactobacillus): Carbon fixation in photosynthetic organisms
Organism: Lacticaseibacillus rhamnosus
3 reactions and 6 genes.
The model file names no subsystems; reactions are grouped by the subsystem or pathway that their identifiers have in BiGG, VMH, KEGG or MetaCyc, so a group may be only a fragment of its pathway.

reaction | equation | compartment | EC | gene rule | PMID
Sedoheptulose 1,7-bisphosphate D-glyceraldehyde-3-phosphate-lyase | Sedoheptulose 1,7-bisphosphate <-> Glycerone-phosphate + D-Erythrose4-phosphate | cytosol | 4.1.2.-, 4.1.2.13 | 47715__SBML_DOTZSBML_DOT__peg_._1704 or 47715__SBML_DOTZSBML_DOT__peg_._1817 or 47715__SBML_DOTZSBML_DOT__peg_._1926 or 47715__SBML_DOTZSBML_DOT__peg_._1999 | -
Sedoheptulose 1,7-bisphosphate 1-phosphohydrolase | H2O + Sedoheptulose 1,7-bisphosphate -> Phosphate + Sedoheptulose7-phosphate | cytosol | 3.1.3.11, 3.1.3.37 | 47715__SBML_DOTZSBML_DOT__peg_._1327 | -
D-fructose-6-phosphate D-erythrose-4-phosphate-lyase (adding phosphate; acetyl-phosphate-forming) | Phosphate + D-fructose-6-phosphate -> H2O + Acetylphosphate + D-Erythrose4-phosphate | cytosol | 4.1.2.22 | 47715__SBML_DOTZSBML_DOT__peg_._1803 | -

Genes: 47715__SBML_DOTZSBML_DOT__peg_._1704, 47715__SBML_DOTZSBML_DOT__peg_._1817, 47715__SBML_DOTZSBML_DOT__peg_._1926, 47715__SBML_DOTZSBML_DOT__peg_._1999, 47715__SBML_DOTZSBML_DOT__peg_._1327, 47715__SBML_DOTZSBML_DOT__peg_._1803